ecoli_k12 (kshitijtandon/fisabio-gapseq-workshop): L-glutamine biosynthesis I
Organism: an organism or community that the file does not name
3 reactions and 1 gene.

1. L-Glutamate:ammonia ligase (ADP-forming) (rxn00187_c0), EC 6.3.1.2
   NH3 + ATP + L-Glutamate => Phosphate + H+ + ADP + L-Glutamine  (cytosol)
   Genes: NP_418306.1
   KEGG R00253; MetaNetX MNXR100024

2. glutamine synthetase, putative (rxn31278_c0), EC 6.3.1.2
   NH3 + ATP + Undecaprenyl-diphospho-N-acetylmuramoyl-(N-acetylglucosamine)-L-alanyl-D-glutamyl-L-lysyl-D-alanyl-D-alanine => Phosphate + H+ + ADP + Undecaprenyl-diphospho-N-acetylmuramoyl-(N-acetylglucosamine)-L-alanyl-D-glutaminyl-L-lysyl-D-alanyl-D-alanine  (cytosol)
   Genes: NP_418306.1

3. glutamine synthetase, putative (rxn31279_c0), EC 6.3.1.2
   NH3 + ATP + Undecaprenyl-diphospho-N-acetylmuramoyl--N-acetylglucosamine-L-ala-D-glu-meso-2-6-diaminopimeloyl-D-ala-D-ala => Phosphate + H+ + ADP + Undecaprenyl-diphospho-N-acetylmuramoyl-(N-acetylglucosamine)-L-alanyl-D-glutaminyl-meso-2,6-diaminopimeloyl-D-alanyl-D-alanine  (cytosol)
   Genes: NP_418306.1